Glycolysis/gluconeogenesis in Staphylococcus hominis SK119
Subsystem of AGORA2 Staphylococcus hominis SK119, a genome-scale metabolic model of Staphylococcus hominis SK119, version 2.01. It holds 35 reactions and 63 genes.

- H2O + Salicin 6-phosphate => 2-(Hydroxymethyl)phenol + D-Glucose 6-phosphate in the cytosol. 6-phospho-beta-glucosidase (EC 3.2.1.86), encoded by STAHO0001_RS07755 or WP_002449413.1.
- D-Glucose 6-phosphate <=> beta-D-glucose 6-phosphate in the cytosol. alpha-D-Glucose 6-phosphate ketol-isomerase (EC 5.3.1.9), encoded by STAHO0001_RS08355 or WP_002449611.1 or WP_002448167.1 or STAHO0001_RS00990.
- beta-D-glucose 6-phosphate <=> D-Fructose 6-phosphate in the cytosol. beta-D-Glucose 6-phosphate ketol-isomerase (EC 5.3.1.9), encoded by WP_002449611.1 or STAHO0001_RS08355 or WP_002448167.1 or STAHO0001_RS00990.
- ATP + D-Fructose 6-phosphate => ADP + D-Fructose 1,6-bisphosphate + H+ in the cytosol. Phosphofructokinase (EC 2.7.1.11), encoded by 629742.3.1080_22.peg.
- D-Fructose 1,6-bisphosphate <=> Dihydroxyacetone phosphate + Glyceraldehyde 3-phosphate in the cytosol. Fructose-Bisphosphate Aldolase (EC 4.1.2.13), encoded by 629742.3.1327_4.peg or 629742.3.734_5.peg.
- Dihydroxyacetone phosphate <=> Glyceraldehyde 3-phosphate in the cytosol. Triose-Phosphate Isomerase (EC 5.3.1.1), encoded by 629742.3.120_45.peg.
- Glyceraldehyde 3-phosphate + NAD+ + phosphate <=> 3-Phospho-D-glyceroyl phosphate + H+ + NADH in the cytosol. Glyceraldehyde-3-Phosphate Dehydrogenase (EC 1.2.1.12, 1.2.1.59), encoded by 629742.3.118_11.peg.
- 3-Phospho-D-glyceroyl phosphate + H2O => 3-Phospho-D-glycerate + H+ + phosphate in the cytosol. Acylphosphatase (EC 3.6.1.7), encoded by STAHO0001_RS09160.
- 3-Phospho-D-glycerate + ATP <=> 3-Phospho-D-glyceroyl phosphate + ADP in the cytosol. Phosphoglycerate Kinase (EC 2.7.2.3), encoded by 629742.3.119_30.peg.
- 3-Phospho-D-glyceroyl phosphate <=> 2,3-bisphosphonato-D-glycerate(5-) + H+ in the cytosol. Diphosphoglyceromutase (EC 5.4.2.4), encoded by STAHO0001_RS07025.
- Glyceraldehyde 3-phosphate + NADP+ + phosphate <=> 3-Phospho-D-glyceroyl phosphate + H+ + NADPH in the cytosol. D-Glyceraldehyde-3-phosphate:NADP+ oxidoreductase(phosphorylating) (EC 1.2.1.13, 1.2.1.59), encoded by 629742.3.1070_15.peg or 629742.3.2167_12.peg.
- D-Glycerate 2-phosphate <=> 3-Phospho-D-glycerate in the cytosol. Phosphoglycerate Mutase (EC 5.4.2.1, 5.4.2.11, 5.4.2.12), encoded by 629742.3.121_34.peg or 629742.3.452_33.peg.
- D-Fructose 1,6-bisphosphate + H2O => D-Fructose 6-phosphate + phosphate in the cytosol. Fructose-Bisphosphatase (EC 3.1.3.11), encoded by 629742.3.387_9.peg.
- D-Glucose 6-phosphate <=> D-Fructose 6-phosphate in the cytosol. Glucose-6-Phosphate Isomerase (EC 5.3.1.9), encoded by 629742.3.1700_27.peg or 629742.3.200_27.peg.
- D-Glucose 1-phosphate <=> D-Glucose 6-phosphate in the cytosol. Phosphoglucomutase (EC 5.4.2.2, 5.4.2.5, 5.4.2.8), encoded by EGX58_RS05330.
- H2O + Salicin 6-phosphate => 2-(Hydroxymethyl)phenol + beta-D-glucose 6-phosphate in the cytosol. Salicin 6 phosphate glucohydrolase (EC 3.2.1.86), encoded by (STAHO0001_RS07755 or WP_002449413.1) or (WP_002449413.1 or STAHO0001_RS07755).
- Arbutin 6-phosphate + H2O => D-Glucose 6-phosphate + Hydroquinone in the cytosol. Arbutin 6-phosphate glucohydrolase (EC 3.2.1.86), encoded by STAHO0001_RS07755 or WP_002449413.1.
- Arbutin 6-phosphate + H2O => beta-D-glucose 6-phosphate + Hydroquinone in the cytosol. Arbutin 6-phosphate glucohydrolase (EC 3.2.1.86), encoded by (WP_002449413.1 or STAHO0001_RS07755) or (WP_002449413.1 or STAHO0001_RS07755).
- Ethanol + NAD+ <=> Acetaldehyde + H+ + NADH in the cytosol. alcohol dehydrogenase (ethanol) (EC 1.1.1.1, 1.1.1.71), encoded by (STAHO0001_RS07630 or WP_002449382.1 or STAHO0001_RS04895 or WP_002448522.1) or (STAHO0001_RS07630 or STAHO0001_RS04895 or WP_002449382.1 or WP_002448522.1).
- Acetaldehyde + H2O + NAD+ => Acetate + 2 H+ + NADH in the cytosol. Aldehyde Dehydrogenase (Acetaldehyde, NAD) (EC 1.2.1.3, 1.2.1.5), encoded by WP_002448419.1 or STAHO0001_RS03695 or EGX58_RS08005 or EGX58_RS08525 or WP_002448425.1 or STAHO0001_RS10885.
- Acetaldehyde + Thiamine diphosphate <=> Hydroxy ethyl Thiamin diphosphate in the cytosol. Thiamin diphosphate carboxylase, encoded by (WP_002449528.1 or STAHO0001_RS06770) or (WP_002449528.1 or STAHO0001_RS06770).
- D-Glyceraldehyde + H2O + NAD+ => D-glycerate + 2 H+ + NADH in the cytosol. aldehyde dehydrogenase D glyceraldehyde NAD, encoded by WP_002448419.1 or STAHO0001_RS03695 or WP_002448425.1 or STAHO0001_RS10885 or EGX58_RS08525 or EGX58_RS08005.
- 6-Phospho-beta-D-glucosyl-(1,4)-D-glucose + H2O => D-Glucose 6-phosphate + D-glucose in the cytosol. 6-phospho-beta-glucosidase (EC 3.2.1.86), encoded by (WP_002449413.1 or STAHO0001_RS07755) or (WP_002449413.1 or STAHO0001_RS07755).
- beta D-glucose <=> D-glucose in the cytosol. aldose 1-epimerase (glucose), reversible (EC 5.1.3.3), encoded by STAHO0001_RS02705 or WP_002448396.1.
- ATP + D-glucose => ADP + D-Glucose 6-phosphate + H+ in the cytosol. Hexokinase (D-Glucose:ATP) (EC 2.7.1.1, 2.7.1.2), encoded by STAHO0001_RS09765 or EGX58_RS10255.
- D-Glycerate 2-phosphate <=> H2O + Phosphoenolpyruvate in the cytosol. Enolase (EC 4.2.1.11), encoded by 629742.3.122_3.peg.
- ADP + H+ + Phosphoenolpyruvate => ATP + Pyruvate in the cytosol. Pyruvate Kinase (EC 2.7.1.40), encoded by 629742.3.1079_36.peg.
- L-lactate + NAD+ <=> H+ + NADH + Pyruvate in the cytosol. L-Lactate Dehydrogenase (EC 1.1.1.27), encoded by (STAHO0001_RS06290 or WP_002449279.1) or (STAHO0001_RS06290 or WP_002449279.1).
- ATP + phosphate + Pyruvate => AMP + H+ + Phosphoenolpyruvate + Diphosphate in the cytosol. Pyruvate,phosphate dikinase. (EC 2.7.9.1), encoded by STAHO0001_RS06590 or WP_002449433.1.
- ATP + D-Fructose 1-phosphate => ADP + D-Fructose 1,6-bisphosphate + H+ in the cytosol. fructose-1-phosphate kinase (EC 2.7.1.56), encoded by (pfkB or STAHO0001_RS08190) and (WP_002448394.1 or STAHO0001_RS03250).
- ATP + beta D-glucose => ADP + beta-D-glucose 6-phosphate + H+ in the cytosol. ATPD-glucose 6-phosphotransferase (EC 2.7.1.1), encoded by STAHO0001_RS09765 or EGX58_RS10255.
- S-Acetyldihydrolipoamide + CoA <=> Acetyl-CoA + dihydrolipoamide in the cytosol. pyruvate dehydrogenase (dihydrolipoamide) reversible (EC 2.3.1.12), encoded by STAHO0001_RS01515 or STAHO0001_RS07320.
- dihydrolipoamide + NAD+ => H+ + lipoamide + NADH in the cytosol. pyruvate dehydrogenase (dihydrolipoamide dehydrogenase) (EC 1.8.1.4), encoded by STAHO0001_RS09625 or WP_002448886.1 or STAHO0001_RS01520 or STAHO0001_RS07335 or STAHO0001_RS04840.
- 3-Phospho-D-erythronate <=> H2O + Phosphoenol-4-deoxy-3-tetrulosonate in the cytosol. 3-Phospho-D-erythronate hydro-lyase, encoded by WP_002449662.1 or STAHO0001_RS08695.
- ATP + D-Tagatose 6-phosphate => ADP + H+ + D-Tagatose 1,6-biphosphate in the cytosol. Phosphofructokinase (EC 2.7.1.11), encoded by ((pfkB or STAHO0001_RS08190) and (WP_002448394.1 or STAHO0001_RS03250)) or (STAHO0001_RS05375 or pfkA) or (STAHO0001_RS05450 or WP_002449025.1 or STAHO0001_RS05455) or WP_002449950.1.